A KEGG organism pathway
Organism: Methanoregula sp. SKADARSKE-2 (Prokaryotes > Archaea > Methanobacteriota > Methanoregula)
Derived from the reference map by orthology, which does not show that the pathway is active here.
Only part of this genome's gene assignments is listed here.

## Reactions
* UTP => CTP. ATP + UTP + Ammonia <=> ADP + Orthophosphate + CTP (R00571, EC 6.3.4.2). Catalysed by CTP synthase: METHP_01166.
* UTP => CTP. ATP + UTP + L-Glutamine + H2O <=> ADP + Orthophosphate + CTP + L-Glutamate (R00573, EC 6.3.4.2). Catalysed by CTP synthase: METHP_01166.
* D-Ribose 5-phosphate + D-Glyceraldehyde 3-phosphate + L-Glutamine => Pyridoxal phosphate. D-Ribose 5-phosphate + D-Glyceraldehyde 3-phosphate + L-Glutamine <=> Pyridoxal phosphate + L-Glutamate + 3 H2O + Orthophosphate (R10089, EC 4.3.3.6). Catalysed by pyridoxal 5'-phosphate synthase pdxS subunit: METHP_00837.

Name of this pathway: Biosynthesis of cofactors - Methanoregula sp. SKADARSKE-2
KEGG pathway mesk01240
Class: Pathway map
